KBase model GCF_000219805.1: Porphyrin and chlorophyll metabolism
Organism: Weissella koreensis KACC 15510
18 reactions and 3 genes.
The model file names no subsystems; reactions are grouped by the subsystem or pathway that their identifiers have in BiGG, VMH, KEGG or MetaCyc, so a group may be only a fragment of its pathway.

reaction | equation | compartment | EC | gene rule | PMID
rxn00056_c0: Fe(II):oxygen oxidoreductase | O2 + 4 H+ + 4 Fe2+ <=> 2 H2O + 4 fe3 | cytosol | 1.16.3.1 | WKK_RS00040 and WKK_RS06840 | -
rxn00224_c0: protoheme ferro-lyase (protoporphyrin-forming) | Protoporphyrin + Fe2+ => Heme + 2 H+ | cytosol | 4.99.1.1 | - | -
rxn05029_c0: ATP:cobinamide Cobeta-adenosyltransferase | ATP + H+ + Cobinamide => Triphosphate + Adenosyl cobinamide | cytosol | 2.5.1.17 | - | -
rxn03536_c0: Adenosyl cobinamide kinase | ATP + Adenosyl cobinamide => ADP + H+ + Adenosyl cobinamide phosphate | cytosol | 2.7.1.156 | - | -
rxn03537_c0: Adenosyl cobinamide phosphate guanyltransferase | GTP + Adenosyl cobinamide phosphate => PPi + H+ + Adenosylcobinamide-GDP | cytosol | 2.7.7.62 | - | -
rxn03538_c0: Adenosylcobalamin 5'-phosphate synthase | alpha-Ribazole + Adenosylcobinamide-GDP => H+ + GMP + Calomide | cytosol | 2.7.8.26 | - | -
rxn02897_c0: Nicotinate-nucleotide:dimethylbenzimidazole phospho-D-ribosyltransferase | Nicotinate ribonucleotide + Dimethylbenzimidazole => H+ + Niacin + alpha-Ribazole 5'-phosphate | cytosol | 2.4.2.21 | - | -
rxn03150_c0: alpha-ribazole 5-phosphate phosphatase | H2O + alpha-Ribazole 5'-phosphate => Phosphate + alpha-Ribazole | cytosol | 3.1.3.73 | - | -
rxn06937_c0: L-Glutamate:tRNA(Glu) ligase (AMP-forming) | ATP + L-Glutamate + tRNA-Glu => PPi + AMP + H+ + L-Glutamyl-tRNA-Glu | cytosol | 6.1.1.17, 6.1.1.24 | gltX [WKK_RS04695] | -
rxn06591_c0: L-glutamate-semialdehyde: NADP+ oxidoreductase(L-glutamyl-tRNA(Glu)-forming) | NADPH + H+ + L-Glutamyl-tRNA-Glu => NADP + L-Glutamate1-semialdehyde + tRNA-Glu | cytosol | 1.2.1.70 | - | -
rxn01629_c0: (S)-4-Amino-5-oxopentanoate 4,5-aminomutase | L-Glutamate1-semialdehyde => 5-Aminolevulinate | cytosol | 5.4.3.8 | - | -
rxn00029_c0: 5-aminolevulinate hydro-lyase (adding 5-aminolevulinate and cyclizing; porphobilinogen-forming) | 2 5-Aminolevulinate => 2 H2O + H+ + Porphobilinogen | cytosol | 4.2.1.24 | - | -
rxn00060_c0: porphobilinogen:(4-[2-carboxyethyl]-3-[carboxymethyl]pyrrol-2-yl)methyltransferase (hydrolysing) | H2O + 4 Porphobilinogen => 4 NH3 + Hydroxymethylbilane | cytosol | 2.5.1.61, 4.3.1.8 | - | -
rxn02264_c0: Hydroxymethylbilane hydro-lyase(cyclizing) | Hydroxymethylbilane => H2O + UroporphyrinogenIII | cytosol | 4.2.1.75 | - | -
rxn02288_c0: Uroporphyrinogen-III carboxy-lyase | 4 H+ + UroporphyrinogenIII => 4 CO2 + CoproporphyrinogenIII | cytosol | 4.1.1.37 | - | -
rxn02287_c0: S-Adenosyl-L-methionine:uroporphyrin-III C-methyltransferase | 2 S-Adenosyl-L-methionine + UroporphyrinogenIII => 2 S-Adenosyl-homocysteine + H+ + Precorrin 2 | cytosol | 2.1.1.107 | - | -
rxn02774_c0: S-Adenosyl-L-methionine:uroporphyrin-III C-methyltransferase | NAD + Precorrin 2 => NADH + 2 H+ + Sirohydrochlorin | cytosol | 1.3.1.76 | - | -
rxn02056_c0: S-Adenosyl-L-methionine:uroporphyrin-III C-methyltransferase | Sirohydrochlorin + Fe2+ => 2 H+ + Siroheme | cytosol | 4.99.1.4 | - | -

Genes: gltX, WKK_RS00040, WKK_RS06840